One subsystem of denitrification_state (tracykuper/mimics), a genome-scale metabolic model of Pseudomonas aeruginosa UCBPP-PA14: 5 reactions and 9 genes.

- Pyruvate + beta-Alanine => L-Alanine + 3-Oxopropanoate in the default. APATr (EC 2.6.1.18), encoded by aptA. Rhea 14077, 14078; KEGG R00907; MetaNetX MNXR738.
- NAD + CoA + 3-Oxopropanoate => NADH + CO2 + Acetyl-CoA in the default. MMSAD3 (EC 1.2.1.18, 1.2.1.27), encoded by mmsA or PA14_54620 or mmsA. Rhea 22992, 22993; KEGG R00705; MetaNetX MNXR3607. *JAB 06/25/14 - reaction occurs according to Metacyc/Hayaishi61, but GPR is probably incorrect geq mmsA GPR at the moment (similar function)
- ATP + Acetyl-CoA + H2CO3 => ADP + Phosphate + H+ + Malonyl-CoA in the default. Acetyl-CoA carboxylase (EC 6.4.1.2), encoded by accA and accB and accC and accD. Rhea 11308, 11309; KEGG R00742; MetaNetX MNXR358.
- Phosphate + Propionyl-CoA => CoA + Propionyl phosphate in the default. Phosphate acetyltransferase (EC 2.3.1.8), encoded by pta. Rhea 28046, 28047; KEGG R00921; MetaNetX MNXR4501. LJD 2/3/20 - opened reaction bounds Closed in the default model.
- ATP + H+ + Propionate => ADP + Propionyl phosphate in the default. Propionate kinase (EC 2.7.2.1, 2.7.2.15), encoded by ackA. Rhea 23148, 23149; KEGG R01353; MetaNetX MNXR4375. LJD 2/3/20 - opened reaction bounds. No KEGG PA14 evidence for 2.7.2.15 but is evidence for 2.7.2.1

Genes: mmsA, PA14_54620, accA, accB, accC, accD, aptA, pta, ackA

Subsystem: Propanoate metabolism